Valine, leucine, and isoleucine metabolism in Prevotella multisaccharivorax DSM 17128
Subsystem of EMBL GEMs Prevotella multisaccharivorax DSM 17128, a genome-scale metabolic model of Prevotella multisaccharivorax DSM 17128. It holds 15 reactions and 10 genes.
The model file names no subsystems; reactions are grouped by the subsystem or pathway that their identifiers have in BiGG, VMH, KEGG or MetaCyc, so a group may be only a fragment of its pathway.

reaction | equation | compartment | EC | gene rule | PMID
ACLS: Acetolactate synthase | H+ + 2 Pyruvate -> (S)-2-Acetolactate + CO2 | cytosol | 2.2.1.6 | WP_007576064.1 or (WP_007576063.1 and WP_007576064.1) | -
KARA1: Ketol-acid reductoisomerase (2,3-dihydroxy-3-methylbutanoate) | (R)-2,3-Dihydroxy-3-methylbutanoate + NADP+ <-> (S)-2-Acetolactate + H+ + NADPH | cytosol | 1.1.1.86 | - | -
DHAD1: Dihydroxy-acid dehydratase (2,3-dihydroxy-3-methylbutanoate) | (R)-2,3-Dihydroxy-3-methylbutanoate -> 3-Methyl-2-oxobutanoate + H2O | cytosol | 4.2.1.9 | WP_007576065.1 | -
IPPS: 2-isopropylmalate synthase | 3-Methyl-2-oxobutanoate + Acetyl-CoA + H2O -> 3-Carboxy-3-hydroxy-4-methylpentanoate + CoA + H+ | cytosol | 2.3.3.13 | WP_007574310.1 or WP_007574313.1 | -
IPPMIb: 2-isopropylmalate hydratase | 2-Isopropylmaleate + H2O <-> 3-Carboxy-3-hydroxy-4-methylpentanoate | cytosol | 4.2.1.33 | WP_007574312.1 or (WP_007574311.1 and WP_007574312.1) | -
VALTA: Valine transaminase | 2-Oxoglutarate + L-Valine <-> 3-Methyl-2-oxobutanoate + L-Glutamate | cytosol | 2.6.1.6 | WP_007574671.1 | -
ILETA: Isoleucine transaminase | 2-Oxoglutarate + L-Isoleucine <-> (S)-3-Methyl-2-oxopentanoate + L-Glutamate | cytosol | 2.6.1.42 | WP_007574671.1 | -
LEUTA: Leucine transaminase | 2-Oxoglutarate + L-Leucine <-> 4-Methyl-2-oxopentanoate + L-Glutamate | cytosol | 2.6.1.67 | WP_007574671.1 | -
IPMD: 3-isopropylmalate dehydrogenase | 3-Carboxy-2-hydroxy-4-methylpentanoate + NAD+ -> 3-Carboxy-4-methyl-2-oxopentanoate + H+ + NADH | cytosol | 1.1.1.85 | WP_007574309.1 | -
OMCDC: 2-Oxo-4-methyl-3-carboxypentanoate decarboxylation | 3-Carboxy-4-methyl-2-oxopentanoate + H+ -> 4-Methyl-2-oxopentanoate + CO2 | cytosol | 1.1.1.85 | none (spontaneous) | -
IPPMIa: 3-isopropylmalate dehydratase | 3-Carboxy-2-hydroxy-4-methylpentanoate <-> 2-Isopropylmaleate + H2O | cytosol | 4.2.1.33 | WP_007574312.1 or (WP_007574311.1 and WP_007574312.1) | -
THRD_L: L-threonine deaminase | L-Threonine -> 2-Oxobutanoate + Ammonium | cytosol | 4.3.1.19 | WP_007574632.1 | -
ACHBS: 2-aceto-2-hydroxybutanoate synthase | 2-Oxobutanoate + H+ + Pyruvate -> (S)-2-Aceto-2-hydroxybutanoate + CO2 | cytosol | 2.2.1.6 | WP_007576063.1 and WP_007576064.1 | -
KARA2: Ketol-acid reductoisomerase (2-Acetolactate) | (S)-2-Aceto-2-hydroxybutanoate + H+ + NADPH <-> (R)-2,3-Dihydroxy-3-methylpentanoate + NADP+ | cytosol | 1.1.1.86 | - | -
DHAD2: Dihydroxy-acid dehydratase (2,3-dihydroxy-3-methylpentanoate) | (R)-2,3-Dihydroxy-3-methylpentanoate -> (S)-3-Methyl-2-oxopentanoate + H2O | cytosol | 4.2.1.9 | WP_007576065.1 | -